Glycerophospholipid metabolism in Streptococcus pyogenes
Subsystem of mmc5 (jimkell/mostSandbox), a genome-scale metabolic model of Streptococcus pyogenes. It holds 7 reactions and 3 genes.
The model file names no subsystems; reactions are grouped by the subsystem or pathway that their identifiers have in BiGG, VMH, KEGG or MetaCyc, so a group may be only a fragment of its pathway.

reaction | equation | compartment | EC | gene rule | PMID
GPDDA2: Glycerophosphodiester phosphodiesterase (Glycerophosphoethanolamine) | sn-Glycero-3-phosphoethanolamine + H2O => Ethanolamine + sn-Glycerol 3-phosphate + H+ | cytosol | 3.1.4.46 | Spy49_0658 | -
G3PO: glycerol 3-phosphate oxidase | sn-Glycerol 3-phosphate + O2 => Dihydroxyacetone phosphate + Hydrogen peroxide | cytosol | 1.1.3.21 | Spy49_1306c | -
G3PD1: glycerol-3-phosphate dehydrogenase (NAD) | sn-Glycerol 3-phosphate + NAD+ <=> Dihydroxyacetone phosphate + H+ + NADH | cytosol | 1.1.1.94 | Spy49_0192c | -
GPDDA5: Glycerophosphodiester phosphodiesterase (Glycerophosphoinositol) | sn-Glycero-3-phospho-1-inositol + H2O => sn-Glycerol 3-phosphate + H+ + myo-Inositol | cytosol | 3.1.4.46 | Spy49_0658 | -
GPDDA4: Glycerophosphodiester phosphodiesterase (Glycerophosphoglycerol) | Glycerophosphoglycerol + H2O => Glycerol + sn-Glycerol 3-phosphate + H+ | cytosol | 3.1.4.46 | Spy49_0658 | -
GPDDA3: Glycerophosphodiester phosphodiesterase (Glycerophosphoserine) | Glycerophosphoserine + H2O => sn-Glycerol 3-phosphate + H+ + L-Serine | cytosol | 3.1.4.46 | Spy49_0658 | -
GPDDA1: Glycerophosphodiester phosphodiesterase (sn-Glycero-3-phosphocholine) | sn-Glycero-3-phosphocholine + H2O => Choline + sn-Glycerol 3-phosphate + H+ | cytosol | 3.1.4.46 | Spy49_0658 | -